Biosynthesis of cofactors - Candidatus Brocadia pituitae
KEGG pathway bpit01240
Organism: Candidatus Brocadia pituitae (Prokaryotes > Bacteria > Planctomycetota > Brocadia)
Derived from the reference map by orthology, which does not show that the pathway is active here.
Class: Pathway map

## De novo pyrimidine biosynthesis, glutamine (+ PRPP) => UMP (module M00051, complete in this genome)
1) L-Glutamine => Carbamoyl phosphate. 2 ATP + L-Glutamine + HCO3- + H2O <=> 2 ADP + Orthophosphate + L-Glutamate + Carbamoyl phosphate (R00575, EC 6.3.5.5). Catalysed by carbamoyl-phosphate synthase large subunit: BPIT_12590; carbamoyl-phosphate synthase small subunit: BPIT_12600.
2) Carbamoyl phosphate => N-Carbamoyl-L-aspartate. Carbamoyl phosphate + L-Aspartate <=> Orthophosphate + N-Carbamoyl-L-aspartate (R01397, EC 2.1.3.2). Catalysed by aspartate carbamoyltransferase catalytic subunit: BPIT_32830; aspartate carbamoyltransferase regulatory subunit: BPIT_32840.
3) N-Carbamoyl-L-aspartate => (S)-Dihydroorotate. (S)-Dihydroorotate + H2O <=> N-Carbamoyl-L-aspartate (R01993, EC 3.5.2.3). Catalysed by dihydroorotase: BPIT_00720.
4) (S)-Dihydroorotate => Orotate. (S)-Dihydroorotate + NAD+ <=> Orotate + H+ + NADH (R01869, EC 1.3.1.14). Catalysed by dihydroorotate dehydrogenase electron transfer subunit: BPIT_18200; dihydroorotate dehydrogenase (NAD+) catalytic subunit: BPIT_18210.
5) Orotate + 5-Phospho-alpha-D-ribose 1-diphosphate => Orotidine 5'-phosphate. Orotidine 5'-phosphate + Diphosphate <=> Orotate + 5-Phospho-alpha-D-ribose 1-diphosphate (R01870, EC 2.4.2.10). Catalysed by orotate phosphoribosyltransferase: BPIT_26290.
6) Orotidine 5'-phosphate => UMP. Orotidine 5'-phosphate <=> UMP + CO2 (R00965, EC 4.1.1.23). Catalysed by orotidine-5'-phosphate decarboxylase: BPIT_15480.

## Menaquinone biosynthesis, futalosine pathway (module M00930, complete in this genome)
1) Chorismate => 3-[(1-Carboxyvinyl)oxy]benzoate. Chorismate <=> 3-[(1-Carboxyvinyl)oxy]benzoate + H2O (R10666, EC 4.2.1.151). Catalysed by chorismate dehydratase: BPIT_13040.
2) 3-[(1-Carboxyvinyl)oxy]benzoate => 6-Amino-6-deoxyfutalosine. S-Adenosyl-L-methionine + 3-[(1-Carboxyvinyl)oxy]benzoate + H2O <=> 6-Amino-6-deoxyfutalosine + L-Methionine + HCO3- (R10667, EC 2.5.1.120). Catalysed by aminodeoxyfutalosine synthase: BPIT_10430.
3) 6-Amino-6-deoxyfutalosine => Futalosine. 6-Amino-6-deoxyfutalosine + H2O <=> Futalosine + Ammonia (R10695, EC 3.5.4.40). Catalysed by aminodeoxyfutalosine deaminase: BPIT_08580.
4) Futalosine => Dehypoxanthine futalosine. Futalosine + H2O <=> Dehypoxanthine futalosine + Hypoxanthine (R08587, EC 3.2.2.26). Catalysed by futalosine hydrolase: BPIT_22640.
5) Dehypoxanthine futalosine => Cyclic dehypoxanthine futalosine. Dehypoxanthine futalosine + S-Adenosyl-L-methionine <=> Cyclic dehypoxanthine futalosine + 5'-Deoxyadenosine + L-Methionine (R08588, EC 1.21.98.1). Catalysed by cyclic dehypoxanthinyl futalosine synthase: BPIT_13030.
6) Cyclic dehypoxanthine futalosine => 1,4-Dihydroxy-6-naphthoate. Cyclic dehypoxanthine futalosine <=> 1,4-Dihydroxy-6-naphthoate + Glycerone (R08589, EC 4.1.99.29). Catalysed by 5,8-dihydroxy-2-naphthoate synthase: BPIT_22650.

## Pyrimidine ribonucleotide biosynthesis, UMP => UDP/UTP,CDP/CTP (module M00052, complete in this genome)
1) UMP <=> UDP. ATP + UMP <=> ADP + UDP (R00158, EC 2.7.4.22). Catalysed by uridylate kinase: BPIT_08540.
2) UDP <=> UTP. ATP + UDP <=> ADP + UTP (R00156, EC 2.7.4.6). Catalysed by nucleoside-diphosphate kinase: BPIT_30000.
3) UTP => CTP. ATP + UTP + Ammonia <=> ADP + Orthophosphate + CTP (R00571, EC 6.3.4.2). Catalysed by CTP synthase: BPIT_31100. Alternatively: ATP + UTP + L-Glutamine + H2O <=> ADP + Orthophosphate + CTP + L-Glutamate (R00573, EC 6.3.4.2). Catalysed by CTP synthase: BPIT_31100.
4) CTP <=> CDP. ATP + CDP <=> ADP + CTP (R00570, EC 2.7.4.6). Catalysed by nucleoside-diphosphate kinase: BPIT_30000.

## NAD biosynthesis, aspartate => quinolinate => NAD (module M00115, complete in this genome)
1) L-Aspartate => Iminoaspartate. L-Aspartate + Oxygen <=> Iminoaspartate + Hydrogen peroxide (R00481, EC 1.4.3.16). Catalysed by L-aspartate oxidase: BPIT_06950.
2) Iminoaspartate => Quinolinate. Quinolinate + 2 H2O + Orthophosphate <=> Iminoaspartate + Glycerone phosphate (R04292, EC 2.5.1.72). Catalysed by quinolinate synthase: BPIT_22480.
3) Quinolinate => Nicotinate D-ribonucleotide. Nicotinate D-ribonucleotide + Diphosphate + CO2 <=> Quinolinate + 5-Phospho-alpha-D-ribose 1-diphosphate (R03348, EC 2.4.2.19). Catalysed by nicotinate-nucleotide pyrophosphorylase (carboxylating): BPIT_31130.
4) Nicotinate D-ribonucleotide => Deamino-NAD+. ATP + Nicotinate D-ribonucleotide <=> Diphosphate + Deamino-NAD+ (R03005, EC 2.7.7.18). Catalysed by nicotinate-nucleotide adenylyltransferase: BPIT_09610.
5) Deamino-NAD+ => NAD+. ATP + Deamino-NAD+ + L-Glutamine + H2O <=> AMP + Diphosphate + NAD+ + L-Glutamate (R00257, EC 6.3.5.1). Catalysed by NAD+ synthase (glutamine-hydrolysing): BPIT_00940.

## Adenine ribonucleotide biosynthesis, IMP => ADP,ATP (module M00049, complete in this genome)
1) IMP => N6-(1,2-Dicarboxyethyl)-AMP. GTP + IMP + L-Aspartate <=> GDP + Orthophosphate + N6-(1,2-Dicarboxyethyl)-AMP (R01135, EC 6.3.4.4). Catalysed by adenylosuccinate synthase: BPIT_17160.
2) N6-(1,2-Dicarboxyethyl)-AMP => AMP. N6-(1,2-Dicarboxyethyl)-AMP <=> Fumarate + AMP (R01083, EC 4.3.2.2). Catalysed by adenylosuccinate lyase: BPIT_28190.
3) AMP => ADP. ATP + AMP <=> 2 ADP (R00127, EC 2.7.4.3). Catalysed by adenylate kinase: BPIT_24490.
4) ADP => ATP. ATP + NDP <=> ADP + Nucleoside triphosphate (R00331, EC 2.7.4.6). Catalysed by nucleoside-diphosphate kinase: BPIT_30000.

## C1-unit interconversion, prokaryotes (module M00140, complete in this genome)
1) Tetrahydrofolate => 5,10-Methylenetetrahydrofolate. 5,10-Methylenetetrahydrofolate + Glycine + H2O <=> Tetrahydrofolate + L-Serine (R00945, EC 2.1.2.1). Catalysed by glycine hydroxymethyltransferase: BPIT_04470.
2) 5,10-Methylenetetrahydrofolate <=> 5,10-Methenyltetrahydrofolate. 5,10-Methylenetetrahydrofolate + NADP+ <=> 5,10-Methenyltetrahydrofolate + NADPH (R01220, EC 1.5.1.5). Catalysed by methylenetetrahydrofolate dehydrogenase (NADP+) / methenyltetrahydrofolate cyclohydrolase: BPIT_02140.
3) 5,10-Methenyltetrahydrofolate <=> 10-Formyltetrahydrofolate. 5,10-Methenyltetrahydrofolate + H2O <=> 10-Formyltetrahydrofolate + H+ (R01655, EC 3.5.4.9). Catalysed by methylenetetrahydrofolate dehydrogenase (NADP+) / methenyltetrahydrofolate cyclohydrolase: BPIT_02140.
4) 10-Formyltetrahydrofolate => Tetrahydrofolate. Tetrahydrofolate + Formate + ATP <=> ADP + Orthophosphate + 10-Formyltetrahydrofolate (R00943, EC 6.3.4.3). Catalysed by formate--tetrahydrofolate ligase: BPIT_02340.

## Lipoic acid biosynthesis, plants and bacteria, octanoyl-ACP => dihydrolipoyl-E2/H (module M00881, complete in this genome)
1) Octanoyl-[acp] => [Lipoyl-carrier protein E2]-N6-octanoyl-L-lysine. Octanoyl-[acp] + Lipoyl-carrier protein E2 <=> [Lipoyl-carrier protein E2]-N6-octanoyl-L-lysine + Acyl-carrier protein (R12427, EC 2.3.1.181). Catalysed by lipoyl(octanoyl) transferase: BPIT_09330.
2) [Lipoyl-carrier protein E2]-N6-octanoyl-L-lysine => Enzyme N6-(dihydrolipoyl)lysine. [Lipoyl-carrier protein E2]-N6-octanoyl-L-lysine + [Fe-S] cluster scaffold protein carrying a [4Fe-4S]2+ cluster + 2 S-Adenosyl-L-methionine + 2 Reduced [2Fe-2S] ferredoxin + 8 H+ <=> Enzyme N6-(dihydrolipoyl)lysine + [Fe-S] cluster scaffold protein + 2 Hydrogen sulfide + 4 Fe2+ + 2 L-Methionine + 2 5'-Deoxyadenosine + 2 Oxidized [2Fe-2S] ferredoxin (R12423, EC 2.8.1.8). Catalysed by lipoyl synthase: BPIT_09350.
3) From the substrate of step 1: Octanoyl-[acp] => [Glycine cleavage system H]-N6-octanoyl-L-lysine. Octanoyl-[acp] + Glycine cleavage system H <=> [Glycine cleavage system H]-N6-octanoyl-L-lysine + Acyl-carrier protein (R12428, EC 2.3.1.181). Catalysed by lipoyl(octanoyl) transferase: BPIT_09330.
4) [Glycine cleavage system H]-N6-octanoyl-L-lysine => Dihydrolipoylprotein. [Glycine cleavage system H]-N6-octanoyl-L-lysine + [Fe-S] cluster scaffold protein carrying a [4Fe-4S]2+ cluster + 2 S-Adenosyl-L-methionine + 2 Reduced [2Fe-2S] ferredoxin + 8 H+ <=> Dihydrolipoylprotein + [Fe-S] cluster scaffold protein + 2 Hydrogen sulfide + 4 Fe2+ + 2 L-Methionine + 2 5'-Deoxyadenosine + 2 Oxidized [2Fe-2S] ferredoxin (R12424, EC 2.8.1.8). Catalysed by lipoyl synthase: BPIT_09350.

## Heme biosynthesis, archaea, siroheme => heme (module M00847, complete in this genome)
1) Siroheme => 12,18-Didecarboxysiroheme. Siroheme <=> 12,18-Didecarboxysiroheme + 2 CO2 (R12000, EC 4.1.1.111). Catalysed by siroheme decarboxylase: BPIT_22720, BPIT_22730.
2) 12,18-Didecarboxysiroheme <=> Fe-coproporphyrin III (R12001). Catalysed by Fe-coproporphyrin III synthase: BPIT_27780.
3) Fe-coproporphyrin III => Heme. Fe-coproporphyrin III + 2 S-Adenosyl-L-methionine <=> Heme + 2 CO2 + 2 5'-Deoxyadenosine + 2 L-Methionine (R12002, EC 1.3.98.6). Catalysed by AdoMet-dependent heme synthase: BPIT_07040, BPIT_15110.

## Cobalamin biosynthesis, anaerobic, uroporphyrinogen III => sirohydrochlorin => cobyrinate a,c-diamide (module M00924, partly present)
1) Uroporphyrinogen III => Precorrin 2. 2 S-Adenosyl-L-methionine + Uroporphyrinogen III <=> 2 S-Adenosyl-L-homocysteine + Precorrin 2 (R03194, EC 2.1.1.107). Catalysed by uroporphyrinogen III methyltransferase / synthase: BPIT_31950.
2) Precorrin 2 => Sirohydrochlorin. Precorrin 2 + NAD+ <=> Sirohydrochlorin + NADH + H+ (R03947, EC 1.3.1.76). Catalysed by precorrin-2 dehydrogenase: BPIT_21300.
3) Sirohydrochlorin => Cobalt-sirohydrochlorin. Reaction R05807. No gene is listed for this step.
4) Cobalt-sirohydrochlorin => Cobalt-factor III. Cobalt-sirohydrochlorin + S-Adenosyl-L-methionine <=> Cobalt-factor III + S-Adenosyl-L-homocysteine (R05808, EC 2.1.1.151). Catalysed by precorrin-2/cobalt-factor-2 C20-methyltransferase: BPIT_12450.
5) Cobalt-factor III => Cobalt-precorrin 4. S-Adenosyl-L-methionine + Cobalt-factor III + Reduced acceptor <=> S-Adenosyl-L-homocysteine + Cobalt-precorrin 4 + Acceptor (R11580, EC 2.1.1.272). Catalysed by precorrin-3B C17-methyltransferase / cobalt-factor III methyltransferase: BPIT_20400.
6) Cobalt-precorrin 4 => Cobalt-precorrin 5A. Cobalt-precorrin 4 + S-Adenosyl-L-methionine <=> Cobalt-precorrin 5A + S-Adenosyl-L-homocysteine (R05810, EC 2.1.1.271). Catalysed by precorrin-4/cobalt-precorrin-4 C11-methyltransferase: BPIT_22150.
7) Cobalt-precorrin 5A => Cobalt-precorrin 5B. Cobalt-precorrin 5A + H2O <=> Cobalt-precorrin 5B + Acetaldehyde (R07772, EC 3.7.1.12). Catalysed by cobalt-precorrin 5A hydrolase: BPIT_20410.
8) Cobalt-precorrin 5B => Cobalt-precorrin 6. Cobalt-precorrin 5B + S-Adenosyl-L-methionine <=> Cobalt-precorrin 6 + S-Adenosyl-L-homocysteine (R07773, EC 2.1.1.195). Catalysed by cobalt-precorrin-5B (C1)-methyltransferase: BPIT_12430.
9) Cobalt-precorrin 6 => Cobalt-dihydro-precorrin 6. Cobalt-precorrin 6 + NADH + H+ <=> Cobalt-dihydro-precorrin 6 + NAD+ (R05812, EC 1.3.1.106). Catalysed by precorrin-6A/cobalt-precorrin-6A reductase: BPIT_16170.
10) Cobalt-dihydro-precorrin 6 => Cobalt-precorrin 7. Reaction R07774. No gene is listed for this step.
11) Cobalt-precorrin 7 => Cobalt-precorrin 8. Cobalt-precorrin 7 + S-Adenosyl-L-methionine <=> Cobalt-precorrin 8 + S-Adenosyl-L-homocysteine (R07775, EC 2.1.1.289). Catalysed by cobalt-precorrin-7 (C5)-methyltransferase: BPIT_12440.
12) Cobalt-precorrin 8 <=> Cobyrinate (R05814, EC 5.4.99.60). Catalysed by precorrin-8X/cobalt-precorrin-8 methylmutase: BPIT_09380.
13) Cobyrinate => Cob(II)yrinate a,c diamide. Cobyrinate + 2 L-Glutamine + 2 ATP + 2 H2O <=> Cob(II)yrinate a,c diamide + 2 L-Glutamate + 2 ADP + 2 Orthophosphate (R05815, EC 6.3.5.11). Catalysed by cobyrinic acid a,c-diamide synthase: BPIT_19870.

## Cobalamin biosynthesis, cobyrinate a,c-diamide => cobalamin (module M00122, partly present)
1) Cob(II)yrinate a,c diamide => Adenosyl cobyrinate a,c diamide. 2 ATP + 2 Cob(II)yrinate a,c diamide + [Reduced NADPH---hemoprotein reductase] <=> 2 Triphosphate + 2 Adenosyl cobyrinate a,c diamide + [Oxidized NADPH---hemoprotein reductase] (R12184, EC 2.5.1.17). Catalysed by cob(I)alamin adenosyltransferase: BPIT_12290.
2) Adenosyl cobyrinate a,c diamide => Adenosyl cobyrinate hexaamide. Adenosyl cobyrinate a,c diamide + 4 L-Glutamine + 4 ATP + 4 H2O <=> Adenosyl cobyrinate hexaamide + 4 L-Glutamate + 4 Orthophosphate + 4 ADP (R05225, EC 6.3.5.10). Catalysed by adenosylcobyric acid synthase: BPIT_03850.
3) Adenosyl cobyrinate hexaamide => Adenosyl cobinamide. ATP + Adenosyl cobyrinate hexaamide + (R)-1-Aminopropan-2-ol <=> ADP + Orthophosphate + Adenosyl cobinamide (R07302, EC 6.3.1.10). Catalysed by adenosylcobinamide-phosphate synthase: BPIT_19900.
4) Adenosyl cobinamide => Adenosyl cobinamide phosphate. Adenosyl cobinamide + ATP <=> Adenosyl cobinamide phosphate + ADP (R05221, EC 2.7.1.156). Catalysed by adenosylcobinamide kinase / adenosylcobinamide-phosphate guanylyltransferase: BPIT_16100. Alternatively: Adenosyl cobinamide + GTP <=> Adenosyl cobinamide phosphate + GDP (R06558, EC 2.7.1.156). Catalysed by adenosylcobinamide kinase / adenosylcobinamide-phosphate guanylyltransferase: BPIT_16100.
  Alternative to steps 3-4: Adenosyl cobyrinate hexaamide => Adenosyl cobinamide phosphate. Adenosyl cobyrinate hexaamide + D-1-Aminopropan-2-ol O-phosphate + ATP <=> Adenosyl cobinamide phosphate + ADP + Orthophosphate (R06529, EC 6.3.1.10). Catalysed by adenosylcobinamide-phosphate synthase: BPIT_19900.
5) Adenosyl cobinamide phosphate => Adenosine-GDP-cobinamide. Adenosyl cobinamide phosphate + GTP <=> Adenosine-GDP-cobinamide + Diphosphate (R05222, EC 2.7.7.62). Catalysed by adenosylcobinamide kinase / adenosylcobinamide-phosphate guanylyltransferase: BPIT_16100.
6) New starting compound: Dimethylbenzimidazole => N1-(5-Phospho-alpha-D-ribosyl)-5,6-dimethylbenzimidazole. Nicotinate D-ribonucleotide + Dimethylbenzimidazole <=> Nicotinate + N1-(5-Phospho-alpha-D-ribosyl)-5,6-dimethylbenzimidazole + H+ (R04148, EC 2.4.2.21). Catalysed by nicotinate-nucleotide--dimethylbenzimidazole phosphoribosyltransferase: BPIT_14290.
7) N1-(5-Phospho-alpha-D-ribosyl)-5,6-dimethylbenzimidazole => alpha-Ribazole. Reaction R04594. No gene is listed for this step.
8) Adenosine-GDP-cobinamide + alpha-Ribazole => Cobamide coenzyme. Cobamide coenzyme + GMP <=> Adenosine-GDP-cobinamide + alpha-Ribazole (R05223, EC 2.7.8.26). Catalysed by adenosylcobinamide-GDP ribazoletransferase: BPIT_12350.

## Riboflavin biosynthesis, plants and bacteria, GTP => riboflavin/FMN/FAD (module M00125, partly present)
1) GTP => 2,5-Diamino-6-(5-phospho-D-ribosylamino)pyrimidin-4(3H)-one. GTP + 4 H2O <=> Formate + 2,5-Diamino-6-(5-phospho-D-ribosylamino)pyrimidin-4(3H)-one + 2 Orthophosphate (R00425, EC 3.5.4.25). Catalysed by 3,4-dihydroxy 2-butanone 4-phosphate synthase / GTP cyclohydrolase II: BPIT_12630.
2) 2,5-Diamino-6-(5-phospho-D-ribosylamino)pyrimidin-4(3H)-one => 5-Amino-6-(5'-phosphoribosylamino)uracil. 2,5-Diamino-6-(5-phospho-D-ribosylamino)pyrimidin-4(3H)-one + H2O <=> 5-Amino-6-(5'-phosphoribosylamino)uracil + Ammonia (R03459, EC 3.5.4.26). Catalysed by diaminohydroxyphosphoribosylaminopyrimidine deaminase / 5-amino-6-(5-phosphoribosylamino)uracil reductase: BPIT_12070.
3) 5-Amino-6-(5'-phosphoribosylamino)uracil => 5-Amino-6-(5'-phospho-D-ribitylamino)uracil. 5-Amino-6-(5'-phospho-D-ribitylamino)uracil + NADP+ <=> 5-Amino-6-(5'-phosphoribosylamino)uracil + NADPH + H+ (R03458, EC 1.1.1.193). Catalysed by diaminohydroxyphosphoribosylaminopyrimidine deaminase / 5-amino-6-(5-phosphoribosylamino)uracil reductase: BPIT_12070.
4) 5-Amino-6-(5'-phospho-D-ribitylamino)uracil => 5-Amino-6-(1-D-ribitylamino)uracil. Reaction R07280. No gene is listed for this step.
5) New starting compound: D-Ribulose 5-phosphate => L-3,4-Dihydroxybutan-2-one 4-phosphate. D-Ribulose 5-phosphate <=> L-3,4-Dihydroxybutan-2-one 4-phosphate + Formate (R07281, EC 4.1.99.12). Catalysed by 3,4-dihydroxy 2-butanone 4-phosphate synthase / GTP cyclohydrolase II: BPIT_12630.
6) 5-Amino-6-(1-D-ribitylamino)uracil + L-3,4-Dihydroxybutan-2-one 4-phosphate => 6,7-Dimethyl-8-(D-ribityl)lumazine. 5-Amino-6-(1-D-ribitylamino)uracil + L-3,4-Dihydroxybutan-2-one 4-phosphate <=> 6,7-Dimethyl-8-(D-ribityl)lumazine + 2 H2O + Orthophosphate (R04457, EC 2.5.1.78). Catalysed by 6,7-dimethyl-8-ribityllumazine synthase: BPIT_06810.
7) 6,7-Dimethyl-8-(D-ribityl)lumazine => Riboflavin. 2 6,7-Dimethyl-8-(D-ribityl)lumazine <=> Riboflavin + 5-Amino-6-(1-D-ribitylamino)uracil (R00066, EC 2.5.1.9). Catalysed by riboflavin synthase: BPIT_16340.
8) Riboflavin => FMN. ATP + Riboflavin <=> ADP + FMN (R00549, EC 2.7.1.26). Catalysed by riboflavin kinase / FMN adenylyltransferase: BPIT_13950.
9) FMN => FAD. ATP + FMN <=> Diphosphate + FAD (R00161, EC 2.7.7.2). Catalysed by riboflavin kinase / FMN adenylyltransferase: BPIT_13950.

## Cobalamin biosynthesis, aerobic, uroporphyrinogen III => precorrin 2 => cobyrinate a,c-diamide (module M00925, partly present)
1) Uroporphyrinogen III => Precorrin 2. Reaction R03194 (BPIT_31950), as in step 1 of module M00924.
2) Precorrin 2 => Precorrin 3A. S-Adenosyl-L-methionine + Precorrin 2 <=> S-Adenosyl-L-homocysteine + Precorrin 3A + H+ (R03948, EC 2.1.1.130). Catalysed by precorrin-2/cobalt-factor-2 C20-methyltransferase: BPIT_12450.
3) Precorrin 3A => Precorrin 3B. Reaction R05217. No gene is listed for this step.
4) Precorrin 3B => Precorrin 4. S-Adenosyl-L-methionine + Precorrin 3B <=> S-Adenosyl-L-homocysteine + Precorrin 4 (R05180, EC 2.1.1.131). Catalysed by precorrin-3B C17-methyltransferase / cobalt-factor III methyltransferase: BPIT_20400.
5) Precorrin 4 => Precorrin 5. S-Adenosyl-L-methionine + Precorrin 4 <=> S-Adenosyl-L-homocysteine + Precorrin 5 (R05181, EC 2.1.1.133). Catalysed by precorrin-4/cobalt-precorrin-4 C11-methyltransferase: BPIT_22150.
6) Precorrin 5 => Precorrin 6X. Reaction R05219. No gene is listed for this step.
7) Precorrin 6X => Precorrin 6Y. Precorrin 6Y + NADP+ <=> Precorrin 6X + NADPH + H+ (R05150, EC 1.3.1.54). Catalysed by precorrin-6A/cobalt-precorrin-6A reductase: BPIT_16170.
8) Precorrin 6Y => Precorrin 8X. Reaction R05149. No gene is listed for this step.
9) Precorrin 8X <=> Hydrogenobyrinate (R05177, EC 5.4.99.61). Catalysed by precorrin-8X/cobalt-precorrin-8 methylmutase: BPIT_09380.
10) Hydrogenobyrinate => Hydrogenobyrinate a,c diamide. Hydrogenobyrinate + 2 L-Glutamine + 2 ATP + 2 H2O <=> Hydrogenobyrinate a,c diamide + 2 Orthophosphate + 2 L-Glutamate + 2 ADP (R05224, EC 6.3.5.9). Catalysed by cobyrinic acid a,c-diamide synthase: BPIT_19870.
11) Hydrogenobyrinate a,c diamide => Cob(II)yrinate a,c diamide. Hydrogenobyrinate a,c diamide + Cobalt ion + ATP + H2O <=> Cob(II)yrinate a,c diamide + Orthophosphate + ADP + H+ (R05227, EC 6.6.1.2). Catalysed by cobaltochelatase CobN: BPIT_03740.

## Heme biosynthesis, plants and bacteria, glutamate => heme (module M00121, partly present)
1) L-Glutamate => L-Glutamyl-tRNA(Glu). tRNA(Glu) + L-Glutamate + ATP <=> L-Glutamyl-tRNA(Glu) + Diphosphate + AMP (R05578, EC 6.1.1.17, 6.1.1.24). Catalysed by glutamyl-tRNA synthetase: BPIT_03110; nondiscriminating glutamyl-tRNA synthetase: BPIT_16490.
2) L-Glutamyl-tRNA(Glu) => (S)-4-Amino-5-oxopentanoate. L-Glutamyl-tRNA(Glu) + NADPH + H+ <=> (S)-4-Amino-5-oxopentanoate + tRNA(Glu) + NADP+ (R04109, EC 1.2.1.70). Catalysed by glutamyl-tRNA reductase: BPIT_21470.
3) (S)-4-Amino-5-oxopentanoate => 5-Aminolevulinate. 5-Aminolevulinate <=> (S)-4-Amino-5-oxopentanoate (R02272, EC 5.4.3.8). Catalysed by glutamate-1-semialdehyde 2,1-aminomutase: BPIT_12750, BPIT_19220.
4) 5-Aminolevulinate => Porphobilinogen. 2 5-Aminolevulinate <=> Porphobilinogen + 2 H2O (R00036, EC 4.2.1.24). Catalysed by porphobilinogen synthase: BPIT_18490.
5) Porphobilinogen => Hydroxymethylbilane. 4 Porphobilinogen + H2O <=> Hydroxymethylbilane + 4 Ammonia (R00084, EC 2.5.1.61). Catalysed by hydroxymethylbilane synthase: BPIT_13220.
6) Hydroxymethylbilane => Uroporphyrinogen III. Hydroxymethylbilane <=> Uroporphyrinogen III + H2O (R03165, EC 4.2.1.75). Catalysed by uroporphyrinogen III methyltransferase / synthase: BPIT_31950.
7) Uroporphyrinogen III => Coproporphyrinogen III. Uroporphyrinogen III <=> Coproporphyrinogen III + 4 CO2 (R03197, EC 4.1.1.37). Catalysed by uroporphyrinogen decarboxylase: BPIT_32780.
8) Coproporphyrinogen III => Protoporphyrinogen IX. Reaction R03220 or R06895. No gene is listed for this step.
9) Protoporphyrinogen IX => Protoporphyrin. Reaction R03222 or R09489 or R12605. No gene is listed for this step.
10) Protoporphyrin => Heme. Reaction R00310. No gene is listed for this step.

## Thiamine biosynthesis, prokaryotes, AIR (+ DXP/tyrosine) => TMP/TPP (module M00127, partly present)
1) Sulfur-carrier protein => Adenylyl-[sulfur-carrier protein]. Sulfur-carrier protein + ATP <=> Adenylyl-[sulfur-carrier protein] + Diphosphate (R07459, EC 2.7.7.73). Catalysed by sulfur carrier protein ThiS adenylyltransferase: BPIT_21420.
2) Adenylyl-[sulfur-carrier protein] => Thiocarboxy-[sulfur-carrier protein]. Reaction R07461. No gene is listed for this step.
3) New starting compound: L-Tyrosine => Iminoglycine. Reaction R10246. No gene is listed for this step.
4) 1-Deoxy-D-xylulose 5-phosphate + Iminoglycine + Thiocarboxy-[sulfur-carrier protein] => 2-[(2R,5Z)-2-Carboxy-4-methylthiazol-5(2H)-ylidene]ethyl phosphate. 1-Deoxy-D-xylulose 5-phosphate + Iminoglycine + Thiocarboxy-[sulfur-carrier protein] <=> 2-[(2R,5Z)-2-Carboxy-4-methylthiazol-5(2H)-ylidene]ethyl phosphate + Sulfur-carrier protein + 2 H2O (R10247, EC 2.8.1.10). Catalysed by thiazole synthase: BPIT_02460.
5) 2-[(2R,5Z)-2-Carboxy-4-methylthiazol-5(2H)-ylidene]ethyl phosphate => 2-(2-Carboxy-4-methylthiazol-5-yl)ethyl phosphate. Reaction R09977. No gene is listed for this step.
6) New starting compound: Aminoimidazole ribotide => 4-Amino-2-methyl-5-(phosphooxymethyl)pyrimidine. Aminoimidazole ribotide + S-Adenosyl-L-methionine <=> 4-Amino-2-methyl-5-(phosphooxymethyl)pyrimidine + 5'-Deoxyadenosine + L-Methionine + Formate + CO (R03472, EC 4.1.99.17). Catalysed by phosphomethylpyrimidine synthase: BPIT_03360.
7) 4-Amino-2-methyl-5-(phosphooxymethyl)pyrimidine => 4-Amino-5-hydroxymethyl-2-methylpyrimidine diphosphate. ATP + 4-Amino-2-methyl-5-(phosphooxymethyl)pyrimidine <=> ADP + 4-Amino-5-hydroxymethyl-2-methylpyrimidine diphosphate (R04509, EC 2.7.4.7). Catalysed by hydroxymethylpyrimidine/phosphomethylpyrimidine kinase: BPIT_00780.
8) 4-Amino-5-hydroxymethyl-2-methylpyrimidine diphosphate + 2-(2-Carboxy-4-methylthiazol-5-yl)ethyl phosphate => Thiamin monophosphate. 4-Amino-5-hydroxymethyl-2-methylpyrimidine diphosphate + 2-(2-Carboxy-4-methylthiazol-5-yl)ethyl phosphate <=> Thiamin monophosphate + Diphosphate + CO2 (R10712, EC 2.5.1.3). Catalysed by thiamine-phosphate pyrophosphorylase: BPIT_11590, BPIT_28170.
9) Thiamin monophosphate => Thiamin diphosphate. ATP + Thiamin monophosphate <=> ADP + Thiamin diphosphate (R00617, EC 2.7.4.16). Catalysed by thiamine-monophosphate kinase: BPIT_16190.

## Pimeloyl-ACP biosynthesis, BioC-BioH pathway, malonyl-ACP => pimeloyl-ACP (module M00572, partly present)
1) Malonyl-[acyl-carrier protein] => Malonyl-[acp] methyl ester. Reaction R09543. No gene is listed for this step.
2) Malonyl-[acp] methyl ester => 3-Ketoglutaryl-[acp] methyl ester. Malonyl-[acp] methyl ester + Malonyl-[acyl-carrier protein] <=> 3-Ketoglutaryl-[acp] methyl ester + CO2 + Acyl-carrier protein (R10115, EC 2.3.1.179, 2.3.1.41). Catalysed by 3-oxoacyl-[acyl-carrier-protein] synthase I: BPIT_16890; 3-oxoacyl-[acyl-carrier-protein] synthase II: BPIT_03020, BPIT_09720, BPIT_18930, BPIT_18940, BPIT_20660, BPIT_20670.
3) 3-Ketoglutaryl-[acp] methyl ester => 3-Hydroxyglutaryl-[acp] methyl ester. 3-Ketoglutaryl-[acp] methyl ester + NADPH + H+ <=> 3-Hydroxyglutaryl-[acp] methyl ester + NADP+ (R10116, EC 1.1.1.100). Catalysed by 3-oxoacyl-[acyl-carrier protein] reductase: BPIT_12050.
4) 3-Hydroxyglutaryl-[acp] methyl ester => Enoylglutaryl-[acp] methyl ester. 3-Hydroxyglutaryl-[acp] methyl ester <=> Enoylglutaryl-[acp] methyl ester + H2O (R10117, EC 4.2.1.59). Catalysed by 3-hydroxyacyl-[acyl-carrier-protein] dehydratase: BPIT_18860, BPIT_18950.
5) Enoylglutaryl-[acp] methyl ester => Glutaryl-[acp] methyl ester. Reaction R10118. No gene is listed for this step.
6) Glutaryl-[acp] methyl ester => 3-Ketopimeloyl-[acp] methyl ester. Glutaryl-[acp] methyl ester + Malonyl-[acyl-carrier protein] <=> 3-Ketopimeloyl-[acp] methyl ester + CO2 + Acyl-carrier protein (R10119, EC 2.3.1.179, 2.3.1.41). Catalysed by 3-oxoacyl-[acyl-carrier-protein] synthase I: BPIT_16890; 3-oxoacyl-[acyl-carrier-protein] synthase II: BPIT_03020, BPIT_09720, BPIT_18930, BPIT_18940, BPIT_20660, BPIT_20670.
7) 3-Ketopimeloyl-[acp] methyl ester => 3-Hydroxypimeloyl-[acp] methyl ester. 3-Ketopimeloyl-[acp] methyl ester + NADPH + H+ <=> 3-Hydroxypimeloyl-[acp] methyl ester + NADP+ (R10120, EC 1.1.1.100). Catalysed by 3-oxoacyl-[acyl-carrier protein] reductase: BPIT_12050.
8) 3-Hydroxypimeloyl-[acp] methyl ester => Enoylpimeloyl-[acp] methyl ester. 3-Hydroxypimeloyl-[acp] methyl ester <=> Enoylpimeloyl-[acp] methyl ester + H2O (R10121, EC 4.2.1.59). Catalysed by 3-hydroxyacyl-[acyl-carrier-protein] dehydratase: BPIT_18860, BPIT_18950.
9) Enoylpimeloyl-[acp] methyl ester => Pimeloyl-[acyl-carrier protein] methyl ester. Reaction R10122. No gene is listed for this step.
10) Pimeloyl-[acyl-carrier protein] methyl ester => Pimeloyl-[acyl-carrier protein]. Reaction R09725. No gene is listed for this step.

## Coenzyme A biosynthesis, pantothenate => CoA (module M00120, partly present)
1) Pantothenate => D-4'-Phosphopantothenate. ATP + Pantothenate <=> ADP + D-4'-Phosphopantothenate (R03018, EC 2.7.1.33). Catalysed by type III pantothenate kinase: BPIT_33270.
2) D-4'-Phosphopantothenate => (R)-4'-Phosphopantothenoyl-L-cysteine. CTP + D-4'-Phosphopantothenate + L-Cysteine <=> CMP + Diphosphate + (R)-4'-Phosphopantothenoyl-L-cysteine (R04231, EC 6.3.2.5). Catalysed by phosphopantothenate---cysteine ligase (CTP): BPIT_29220.
3) (R)-4'-Phosphopantothenoyl-L-cysteine => Pantetheine 4'-phosphate. Reaction R03269. No gene is listed for this step.
4) Pantetheine 4'-phosphate => Dephospho-CoA. ATP + Pantetheine 4'-phosphate <=> Diphosphate + Dephospho-CoA (R03035, EC 2.7.7.3). Catalysed by pantetheine-phosphate adenylyltransferase: BPIT_02600.
5) Dephospho-CoA => CoA. ATP + Dephospho-CoA <=> ADP + CoA (R00130, EC 2.7.1.24). Catalysed by dephospho-CoA kinase: BPIT_22070.

## Pantothenate biosynthesis, valine/L-aspartate => pantothenate (module M00119, partly present)
1) L-Valine <=> 3-Methyl-2-oxobutanoic acid. L-Valine + 2-Oxoglutarate <=> 3-Methyl-2-oxobutanoic acid + L-Glutamate (R01214, EC 2.6.1.42). Catalysed by branched-chain amino acid aminotransferase: BPIT_33120, BPIT_34320.
2) 3-Methyl-2-oxobutanoic acid => 2-Dehydropantoate. Reaction R01226. No gene is listed for this step.
3) 2-Dehydropantoate => (R)-Pantoate. Reaction R02472. No gene is listed for this step.
4) New starting compound: L-Aspartate => beta-Alanine. L-Aspartate <=> beta-Alanine + CO2 (R00489, EC 4.1.1.11). Catalysed by aspartate 1-decarboxylase: BPIT_17140.
5) (R)-Pantoate + beta-Alanine => Pantothenate. ATP + (R)-Pantoate + beta-Alanine <=> AMP + Diphosphate + Pantothenate (R02473, EC 6.3.2.1). Catalysed by pantoate--beta-alanine ligase: BPIT_32850.

## Biotin biosynthesis, pimeloyl-ACP/CoA => biotin (module M00123, partly present)
1) Pimeloyl-[acyl-carrier protein] => 8-Amino-7-oxononanoate. Reaction R10124. No gene is listed for this step.
2) New starting compound: Pimeloyl-CoA => 8-Amino-7-oxononanoate. Reaction R03210. No gene is listed for this step.
3) 8-Amino-7-oxononanoate => 7,8-Diaminononanoate. S-Adenosyl-L-methionine + 8-Amino-7-oxononanoate <=> S-Adenosyl-4-methylthio-2-oxobutanoate + 7,8-Diaminononanoate (R03231, EC 2.6.1.62). Catalysed by adenosylmethionine---8-amino-7-oxononanoate aminotransferase: BPIT_18400.
4) 7,8-Diaminononanoate => Dethiobiotin. ATP + 7,8-Diaminononanoate + CO2 <=> ADP + Orthophosphate + Dethiobiotin (R03182, EC 6.3.3.3). Catalysed by dethiobiotin synthetase: BPIT_18360.
5) Dethiobiotin => Biotin. Dethiobiotin + Sulfur donor + 2 S-Adenosyl-L-methionine + 2 e- + 2 H+ <=> Biotin + 2 L-Methionine + 2 5'-Deoxyadenosine (R01078, EC 2.8.1.6). Catalysed by biotin synthase: BPIT_06630.

## Further reactions
  Demethylmenaquinol => Menaquinol. Demethylmenaquinol + S-Adenosyl-L-methionine <=> Menaquinol + S-Adenosyl-L-homocysteine (R09736, EC 2.1.1.163). Catalysed by demethylmenaquinone methyltransferase / 2-methoxy-6-polyprenyl-1,4-benzoquinol methylase: BPIT_09400.
  4-Hydroxybenzoate + all-trans-Polyprenyl diphosphate => 4-Hydroxy-3-polyprenylbenzoate. all-trans-Polyprenyl diphosphate + 4-Hydroxybenzoate <=> 4-Hydroxy-3-polyprenylbenzoate + Diphosphate (R05000, EC 2.5.1.39). Catalysed by 4-hydroxybenzoate polyprenyltransferase: BPIT_28240.
  4-Hydroxy-3-polyprenylbenzoate => 2-Polyprenylphenol. 2-Polyprenylphenol + CO2 <=> 4-Hydroxy-3-polyprenylbenzoate (R04985, EC 4.1.1.98). Catalysed by 4-hydroxy-3-polyprenylbenzoate decarboxylase: BPIT_04600; flavin prenyltransferase: BPIT_16430.
  2-Methoxy-6-all-trans-polyprenyl-1,4-benzoquinol => 5-Methoxy-2-methyl-3-(all-trans-polyprenyl)benzene-1,4-diol. S-Adenosyl-L-methionine + 2-Methoxy-6-all-trans-polyprenyl-1,4-benzoquinol <=> S-Adenosyl-L-homocysteine + 5-Methoxy-2-methyl-3-(all-trans-polyprenyl)benzene-1,4-diol (R09737, EC 2.1.1.201). Catalysed by demethylmenaquinone methyltransferase / 2-methoxy-6-polyprenyl-1,4-benzoquinol methylase: BPIT_09400.
  L-Formylkynurenine => L-Kynurenine. L-Formylkynurenine + H2O <=> Formate + L-Kynurenine (R01959, EC 3.5.1.9). Catalysed by arylformamidase: BPIT_13570.
  6-(Hydroxymethyl)-7,8-dihydropterin => Dihydropteroate. 6-(Hydroxymethyl)-7,8-dihydropterin + 4-Aminobenzoate <=> Dihydropteroate + H2O (R03066, EC 2.5.1.15). Catalysed by dihydropteroate synthase: BPIT_17240.
  6-Hydroxymethyl-7,8-dihydropterin diphosphate => Dihydropteroate. 6-Hydroxymethyl-7,8-dihydropterin diphosphate + 4-Aminobenzoate <=> Diphosphate + Dihydropteroate (R03067, EC 2.5.1.15). Catalysed by dihydropteroate synthase: BPIT_17240.
  Dihydropteroate => Dihydrofolate. ATP + Dihydropteroate + L-Glutamate <=> ADP + Orthophosphate + Dihydrofolate (R02237, EC 6.3.2.12, 6.3.2.17). Catalysed by dihydrofolate synthase / folylpolyglutamate synthase: BPIT_25960.
  Dihydrofolate <=> Tetrahydrofolate. Tetrahydrofolate + NAD+ <=> Dihydrofolate + NADH + H+ (R00936, EC 1.5.1.3). Catalysed by dihydrofolate reductase: BPIT_19700.
  Dihydrofolate <=> Tetrahydrofolate. Tetrahydrofolate + NADP+ <=> Dihydrofolate + NADPH + H+ (R00939, EC 1.5.1.3). Catalysed by dihydrofolate reductase: BPIT_19700.
  UDP-glucose => UDP-glucuronate. UDP-glucose + H2O + 2 NAD+ <=> UDP-glucuronate + 2 NADH + 2 H+ (R00286, EC 1.1.1.22). Catalysed by UDPglucose 6-dehydrogenase: BPIT_13360.
  O-Phospho-4-hydroxy-L-threonine => 2-Amino-3-oxo-4-phosphonooxybutyrate. O-Phospho-4-hydroxy-L-threonine + NAD+ <=> 2-Amino-3-oxo-4-phosphonooxybutyrate + NADH + H+ (R05681, EC 1.1.1.262). Catalysed by 4-hydroxythreonine-4-phosphate dehydrogenase: BPIT_16600.
  2-Amino-3-oxo-4-phosphonooxybutyrate => 3-Amino-2-oxopropyl phosphate. 2-Amino-3-oxo-4-phosphonooxybutyrate <=> 3-Amino-2-oxopropyl phosphate + CO2 (R07406, EC 1.1.1.262). Catalysed by 4-hydroxythreonine-4-phosphate dehydrogenase: BPIT_16600.
  3-Amino-2-oxopropyl phosphate => Pyridoxine phosphate. 3-Amino-2-oxopropyl phosphate + 1-Deoxy-D-xylulose 5-phosphate <=> Pyridoxine phosphate + Orthophosphate + 2 H2O (R05838, EC 2.6.99.2). Catalysed by pyridoxine 5-phosphate synthase: BPIT_17270.
  GTP => (8S)-3',8-Cyclo-7,8-dihydroguanosine 5'-triphosphate. GTP + S-Adenosyl-L-methionine + Reduced acceptor <=> (8S)-3',8-Cyclo-7,8-dihydroguanosine 5'-triphosphate + 5'-Deoxyadenosine + L-Methionine + Acceptor (R09394, EC 4.1.99.22). Catalysed by GTP 3',8-cyclase: BPIT_06170.
  (8S)-3',8-Cyclo-7,8-dihydroguanosine 5'-triphosphate => Precursor Z. (8S)-3',8-Cyclo-7,8-dihydroguanosine 5'-triphosphate + H2O <=> Precursor Z + Diphosphate (R11372, EC 4.6.1.17). Catalysed by cyclic pyranopterin monophosphate synthase: BPIT_02660.
  Adenylated molybdopterin => Molybdoenzyme molybdenum cofactor. Adenylated molybdopterin + Molybdate <=> Molybdoenzyme molybdenum cofactor + AMP + H2O (R09735, EC 2.10.1.1). Catalysed by molybdopterin molybdotransferase: BPIT_00270.
  3-Aminopropanal => beta-Alanine. 3-Aminopropanal + NAD+ + H2O <=> beta-Alanine + NADH + H+ (R00904, EC 1.2.1.3). Catalysed by aldehyde dehydrogenase (NAD+): BPIT_19370.
  8-Amino-7-(carboxyamino)nonanoate => Dethiobiotin. 8-Amino-7-(carboxyamino)nonanoate + ATP <=> Dethiobiotin + ADP + Orthophosphate (R12934, EC 6.3.3.3). Catalysed by dethiobiotin synthetase: BPIT_18360.
  Chorismate => 4-Amino-4-deoxychorismate. Chorismate + L-Glutamine <=> 4-Amino-4-deoxychorismate + L-Glutamate (R01716, EC 2.6.1.85). Catalysed by para-aminobenzoate synthetase component II: BPIT_15490; para-aminobenzoate synthetase component I: BPIT_33110.
  Phylloquinone => Phylloquinol. Phylloquinone + NADH + H+ <=> Phylloquinol + NAD+ (R03816, EC 1.6.5.2). Catalysed by NAD(P)H dehydrogenase (quinone): BPIT_04120.
  GTP => 7,8-Dihydroneopterin 3'-triphosphate. GTP + H2O <=> 7,8-Dihydroneopterin 3'-triphosphate + Formate (R00424, EC 3.5.4.16). Catalysed by GTP cyclohydrolase IA: BPIT_30520.
  7,8-Dihydroneopterin 3'-triphosphate => 6-Pyruvoyltetrahydropterin. 7,8-Dihydroneopterin 3'-triphosphate <=> 6-Pyruvoyltetrahydropterin + Triphosphate (R04286, EC 4.2.3.12). Catalysed by 6-pyruvoyltetrahydropterin/6-carboxytetrahydropterin synthase: BPIT_02090.
  4-Methyl-5-(2-phosphooxyethyl)thiazole + 4-Amino-5-hydroxymethyl-2-methylpyrimidine diphosphate => Thiamin monophosphate. 4-Amino-5-hydroxymethyl-2-methylpyrimidine diphosphate + 4-Methyl-5-(2-phosphooxyethyl)thiazole <=> Diphosphate + Thiamin monophosphate (R03223, EC 2.5.1.3). Catalysed by thiamine-phosphate pyrophosphorylase: BPIT_11590, BPIT_28170.
  Menaquinone => Menaquinol. Menaquinone + H+ + NADH <=> Menaquinol + NAD+ (R02964, EC 1.6.5.2). Catalysed by NAD(P)H dehydrogenase (quinone): BPIT_04120.
  NAD+ => NADP+. ATP + NAD+ <=> ADP + NADP+ (R00104, EC 2.7.1.23). Catalysed by NAD+ kinase: BPIT_02550.
  Dihydrofolate <=> Folate. Dihydrofolate + NAD+ <=> Folate + NADH + H+ (R02235, EC 1.5.1.3). Catalysed by dihydrofolate reductase: BPIT_19700.
  Folate => Tetrahydrofolate. Tetrahydrofolate + 2 NAD+ <=> Folate + 2 NADH + 2 H+ (R00937, EC 1.5.1.3). Catalysed by dihydrofolate reductase: BPIT_19700.
  Tetrahydrofolate <=> THF-L-glutamate. ATP + Tetrahydrofolate + L-Glutamate <=> ADP + Orthophosphate + THF-L-glutamate (R00942, EC 6.3.2.17). Catalysed by dihydrofolate synthase / folylpolyglutamate synthase: BPIT_25960.
  Folate => Tetrahydrofolate. Tetrahydrofolate + 2 NADP+ <=> Folate + 2 NADPH + 2 H+ (R00940, EC 1.5.1.3). Catalysed by dihydrofolate reductase: BPIT_19700.
  Dihydrofolate <=> Folate. Dihydrofolate + NADP+ <=> Folate + NADPH + H+ (R02236, EC 1.5.1.3). Catalysed by dihydrofolate reductase: BPIT_19700.
  UDP-glucuronate <=> UDP-D-galacturonate (R01385, EC 5.1.3.6). Catalysed by UDP-glucuronate 4-epimerase: BPIT_12610.
  4-Amino-5-hydroxymethyl-2-methylpyrimidine => 4-Amino-2-methyl-5-(phosphooxymethyl)pyrimidine. ATP + 4-Amino-5-hydroxymethyl-2-methylpyrimidine <=> ADP + 4-Amino-2-methyl-5-(phosphooxymethyl)pyrimidine (R03471, EC 2.7.1.49). Catalysed by hydroxymethylpyrimidine/phosphomethylpyrimidine kinase: BPIT_00780.
  Enzyme N6-(dihydrolipoyl)lysine <=> Enzyme N6-(lipoyl)lysine. Enzyme N6-(dihydrolipoyl)lysine + NAD+ <=> Enzyme N6-(lipoyl)lysine + NADH + H+ (R07618, EC 1.8.1.4). Catalysed by dihydrolipoyl dehydrogenase: BPIT_18890.
  L-Methionine => S-Adenosyl-L-methionine. Orthophosphate + Diphosphate + S-Adenosyl-L-methionine <=> ATP + L-Methionine + H2O (R00177, EC 2.5.1.6). Catalysed by S-adenosylmethionine synthetase: BPIT_02310, BPIT_35070.
  Nicotinate => Nicotinate D-ribonucleotide. Nicotinate D-ribonucleotide + Diphosphate + ADP + Orthophosphate <=> Nicotinate + 5-Phospho-alpha-D-ribose 1-diphosphate + ATP + H2O + H+ (R01724, EC 6.3.4.21). Catalysed by nicotinate phosphoribosyltransferase: BPIT_04370.
  Cob(I)alamin => Cobamide coenzyme. ATP + Cob(I)alamin <=> Triphosphate + Cobamide coenzyme (R01492, EC 2.5.1.17). Catalysed by cob(I)alamin adenosyltransferase: BPIT_12290.
  L-Cysteine => [Enzyme]-S-sulfanylcysteine. [Enzyme]-cysteine + L-Cysteine <=> [Enzyme]-S-sulfanylcysteine + L-Alanine (R07460, EC 2.8.1.7). Catalysed by cysteine desulfurase: BPIT_25440, BPIT_26500.
  7,8-Dihydrobiopterin => Tetrahydrobiopterin. Tetrahydrobiopterin + NADP+ <=> 7,8-Dihydrobiopterin + NADPH + H+ (R11765, EC 1.5.1.3). Catalysed by dihydrofolate reductase: BPIT_19700.
  THF-polyglutamate <=> THF-polyglutamate. ATP + THF-polyglutamate(n) + L-Glutamate <=> ADP + Orthophosphate + THF-polyglutamate(n+1) (R04241, EC 6.3.2.17). Catalysed by dihydrofolate synthase / folylpolyglutamate synthase: BPIT_25960.

## Other genes on the map
  BPIT_25780: 2-amino-4-hydroxy-6-hydroxymethyldihydropteridine [K00950; EC 2.7.6.3]

## Modules complete in this genome
  Adenine ribonucleotide biosynthesis, IMP => ADP,ATP (M00049)
  De novo pyrimidine biosynthesis, glutamine (+ PRPP) => UMP (M00051)
  Pyrimidine ribonucleotide biosynthesis, UMP => UDP/UTP,CDP/CTP (M00052)
  C1-unit interconversion, prokaryotes (M00140)
  NAD biosynthesis, aspartate => quinolinate => NAD (M00115)
  Heme biosynthesis, archaea, siroheme => heme (M00847)
  Lipoic acid biosynthesis, plants and bacteria, octanoyl-ACP => dihydrolipoyl-E2/H (M00881)
  Menaquinone biosynthesis, futalosine pathway (M00930)
